wMC1 (hongzhonglu/digital_cell_course): Aminoacyl-tRNA biosynthesis
Organism: Saccharomyces cerevisiae S288C
36 reactions and 38 genes.
The model file names no subsystems; reactions are grouped by the subsystem or pathway that their identifiers have in BiGG, VMH, KEGG or MetaCyc, so a group may be only a fragment of its pathway.

1. alanyl-tRNA synthetase (No1)
   ATP + L-alanine + tRNA(Ala) + 2.31481e-06 prot_P40825 → Ala-tRNA(Ala) + AMP + diphosphate  (cytoplasm)
   Genes: ALA1 [YOR335C]

2. amidase (arm)
   4-guanidinobutanamide + H2O → pmet_r_0199  (cytoplasm)
   Genes: AMD2 [YDR242W] or HER2 [YMR293C]

3. arginyl-tRNA synthetase (No1)
   ATP + L-arginine + tRNA(Arg) + 1.55183e-05 prot_Q05506 → AMP + Arg-tRNA(Arg) + diphosphate  (cytoplasm)
   Genes: YDR341C

4. arginyl-tRNA synthetase (No1)
   ATP [mitochondrion] + L-arginine [mitochondrion] + tRNA(Arg) [mitochondrion] + 1.55183e-05 prot_P38714 [cytoplasm] → AMP [mitochondrion] + Arg-tRNA(Arg) [mitochondrion] + diphosphate [mitochondrion]
   Genes: MSR1 [YHR091C]

5. Asparaginyl-tRNA synthetase (No1)
   ATP + L-asparagine + tRNA(Asn) + 2.75028e-05 prot_P38707 → AMP + Asn-tRNA(Asn) + diphosphate  (cytoplasm)
   Genes: DED81 [YHR019C]

6. asparaginyl-tRNA synthetase, miotchondrial (No1)
   ATP [mitochondrion] + L-asparagine [mitochondrion] + tRNA(Asn) [mitochondrion] + 2.75028e-05 prot_P25345 [cytoplasm] → AMP [mitochondrion] + Asn-tRNA(Asn) [mitochondrion] + diphosphate [mitochondrion]
   Genes: SLM5 [YCR024C]

7. Aspartyl-tRNA synthetase (No1)
   ATP + L-aspartate + tRNA(Asp) + 4.14594e-05 prot_P04802 → AMP + Asp-tRNA(Asp) + diphosphate  (cytoplasm)
   Genes: DPS1 [YLL018C]

8. Aspartyl-tRNA synthetase (No1)
   ATP [mitochondrion] + L-aspartate [mitochondrion] + tRNA(Asp) [mitochondrion] + 4.14594e-05 prot_P15179 [cytoplasm] → AMP [mitochondrion] + Asp-tRNA(Asp) [mitochondrion] + diphosphate [mitochondrion]
   Genes: MSD1 [YPL104W]

9. cysteinyl-tRNA synthetase (No1)
   ATP + L-cysteine + tRNA(Cys) + 2.69687e-05 prot_P53852 → AMP + Cys-tRNA(Cys) + diphosphate  (cytoplasm)
   Genes: CRS1 [YNL247W]

10. glutaminyl-tRNA synthetase (No1)
   ATP + L-glutamine + tRNA(Gln) + 8.68056e-05 prot_P13188 → AMP + diphosphate + Gln-tRNA(Gln)  (cytoplasm)
   Genes: GLN4 [YOR168W]

11. glutamyl-tRNA synthetase (No1)
   ATP + L-glutamate + tRNA(Glu) + 6.06364e-05 prot_P46655 → AMP + diphosphate + Glu-tRNA(Glu)  (cytoplasm)
   Genes: GUS1 [YGL245W]

12. glutamyl-tRNA synthetase (No1)
   ATP [mitochondrion] + L-glutamate [mitochondrion] + tRNA(Glu) [mitochondrion] + 0.00019984 prot_P48525 [cytoplasm] → AMP [mitochondrion] + diphosphate [mitochondrion] + Glu-tRNA(Glu) [mitochondrion]
   Genes: MSE1 [YOL033W]

13. glycyl-tRNA synthetase (arm)
   ATP + L-glycine + tRNA(Gly) → pmet_r_0512  (cytoplasm)
   Genes: GRS1 [YBR121C] or GRS2 [YPR081C]

14. histidyl-tRNA synthetase (No1)
   ATP + L-histidine + tRNA(His) + 6.94444e-06 prot_P07263 → AMP + diphosphate + His-tRNA(His)  (cytoplasm)
   Genes: HTS1 [YPR033C]

15. histidyl-tRNA synthetase (No1)
   ATP [mitochondrion] + L-histidine [mitochondrion] + tRNA(His) [mitochondrion] + 6.94444e-06 prot_P07263 [cytoplasm] → AMP [mitochondrion] + diphosphate [mitochondrion] + His-tRNA(His) [mitochondrion]
   Genes: HTS1 [YPR033C]

16. isoleucyl-tRNA synthetase (No1)
   ATP + L-isoleucine + tRNA(Ile) + 3.45495e-06 prot_P09436 → AMP + diphosphate + Ile-tRNA(Ile)  (cytoplasm)
   Genes: ILS1 [YBL076C]

17. isoleucyl-tRNA synthetase (No1)
   ATP [mitochondrion] + L-isoleucine [mitochondrion] + tRNA(Ile) [mitochondrion] + 3.45495e-06 prot_P48526 [cytoplasm] → AMP [mitochondrion] + diphosphate [mitochondrion] + Ile-tRNA(Ile) [mitochondrion]
   Genes: ISM1 [YPL040C]

18. leucyl-tRNA synthetase (No1)
   ATP + L-leucine + tRNA(Leu) + 7.40741e-06 prot_P26637 → AMP + diphosphate + Leu-tRNA(Leu)  (cytoplasm)
   Genes: CDC60 [YPL160W]

19. leucyl-tRNA synthetase (No1)
   ATP [mitochondrion] + L-leucine [mitochondrion] + tRNA(Leu) [mitochondrion] + 7.40741e-06 prot_P11325 [cytoplasm] → AMP [mitochondrion] + diphosphate [mitochondrion] + Leu-tRNA(Leu) [mitochondrion]
   Genes: NAM2 [YLR382C]

20. lysyl-tRNA synthetase (No1)
   ATP + L-lysine + tRNA(Lys) + 6.07829e-06 prot_P15180 → AMP + diphosphate + Lys-tRNA(Lys)  (cytoplasm)
   Genes: KRS1 [YDR037W]

21. lysyl-tRNA synthetase (No1)
   ATP [mitochondrion] + L-lysine [mitochondrion] + tRNA(Lys) [mitochondrion] + 6.07829e-06 prot_P32048 [cytoplasm] → AMP [mitochondrion] + diphosphate [mitochondrion] + Lys-tRNA(Lys) [mitochondrion]
   Genes: MSK1 [YNL073W]

22. methionyl-tRNA synthetase (No1)
   ATP + L-methionine + tRNA(Met) + 0.000677507 prot_P00958 → AMP + diphosphate + Met-tRNA(Met)  (cytoplasm)
   Genes: MES1 [YGR264C]

23. methionyl-tRNA synthetase (No1)
   ATP [mitochondrion] + L-methionine [mitochondrion] + tRNA(Met) [mitochondrion] + 0.000677507 prot_P22438 [cytoplasm] → AMP [mitochondrion] + diphosphate [mitochondrion] + Met-tRNA(Met) [mitochondrion]
   Genes: MSM1 [YGR171C]

24. methionyl-tRNA formyltransferase (No1)
   10-formyl-THF [mitochondrion] + Met-tRNA(Met) [mitochondrion] + 0.00213675 prot_P32785 [cytoplasm] → fMet-tRNA(fMet) [mitochondrion] + H+ [mitochondrion] + THF [mitochondrion]
   Genes: FMT1 [YBL013W]

25. phenylalanyl-tRNA synthetase (No1)
   ATP + L-phenylalanine + tRNA(Phe) + 4.6066e-07 prot_P15625 + 4.6066e-07 prot_P15624 → AMP + diphosphate + Phe-tRNA(Phe)  (cytoplasm)
   Genes: FRS2 [YFL022C] and FRS1 [YLR060W]

26. phenylalanyl-tRNA synthetase (No1)
   ATP [mitochondrion] + L-phenylalanine [mitochondrion] + tRNA(Phe) [mitochondrion] + 4.6066e-07 prot_P08425 [cytoplasm] → AMP [mitochondrion] + diphosphate [mitochondrion] + Phe-tRNA(Phe) [mitochondrion]
   Genes: MSF1 [YPR047W]

27. prolyl-tRNA synthetase (No1)
   ATP + L-proline + tRNA(Pro) + 4.96032e-05 prot_P38708 → AMP + diphosphate + H+ + Pro-tRNA(Pro)  (cytoplasm)
   Genes: YHR020W

28. seryl-tRNA synthetase (arm)
   ATP + L-serine + tRNA(Ser) → pmet_r_0995  (cytoplasm)
   Genes: SES1 [YDR023W] or DIA4 [YHR011W]

29. threonyl-tRNA synthetase (No1)
   ATP + L-threonine + tRNA(Thr) + 8.3668e-05 prot_P04801 → AMP + diphosphate + Thr-tRNA(Thr)  (cytoplasm)
   Genes: THS1 [YIL078W]

30. threonyl-tRNA synthetase (No1)
   ATP [mitochondrion] + L-threonine [mitochondrion] + tRNA(Thr) [mitochondrion] + 8.3668e-05 prot_P07236 [cytoplasm] → AMP [mitochondrion] + diphosphate [mitochondrion] + Thr-tRNA(Thr) [mitochondrion]
   Genes: MST1 [YKL194C]

31. tryptophanyl-tRNA synthetase (No1)
   ATP + L-tryptophan + tRNA(Trp) + 0.000198413 prot_Q12109 → AMP + diphosphate + Trp-tRNA(Trp)  (cytoplasm)
   Genes: WRS1 [YOL097C]

32. tryptophanyl-tRNA synthetase (No1)
   ATP [mitochondrion] + L-tryptophan [mitochondrion] + tRNA(Trp) [mitochondrion] + 0.000198413 prot_P04803 [cytoplasm] → AMP [mitochondrion] + diphosphate [mitochondrion] + Trp-tRNA(Trp) [mitochondrion]
   Genes: MSW1 [YDR268W]

33. tyrosyl-tRNA synthetase (No1)
   ATP + L-tyrosine + tRNA(Tyr) + 6.03865e-05 prot_P36421 → AMP + diphosphate + Tyr-tRNA(Tyr)  (cytoplasm)
   Genes: TYS1 [YGR185C]

34. tyrosyl-tRNA synthetase (No1)
   ATP [mitochondrion] + L-tyrosine [mitochondrion] + tRNA(Tyr) [mitochondrion] + 6.03865e-05 prot_P48527 [cytoplasm] → AMP [mitochondrion] + diphosphate [mitochondrion] + Tyr-tRNA(Tyr) [mitochondrion]
   Genes: MSY1 [YPL097W]

35. valyl-tRNA synthetase (No1)
   ATP + L-valine + tRNA(Val) + 5.55556e-06 prot_P07806 → AMP + diphosphate + Val-tRNA(Val)  (cytoplasm)
   Genes: VAS1 [YGR094W]

36. valyl-tRNA synthetase (No1)
   ATP [mitochondrion] + L-valine [mitochondrion] + tRNA(Val) [mitochondrion] + 5.55556e-06 prot_P07806 [cytoplasm] → AMP [mitochondrion] + diphosphate [mitochondrion] + Val-tRNA(Val) [mitochondrion]
   Genes: VAS1 [YGR094W]

Genes: ALA1, AMD2, HER2, YDR341C, MSR1, DED81, SLM5, DPS1, MSD1, CRS1, GLN4, GUS1, MSE1, GRS1, GRS2, HTS1, ILS1, ISM1, CDC60, NAM2, KRS1, MSK1, FMT1, MES1, MSM1, FRS2, FRS1, MSF1, YHR020W, SES1, DIA4, THS1, MST1, WRS1, MSW1, TYS1, MSY1, VAS1